One subsystem of GeneralModelUpdatedV2 (HelikarLab/COMO), a genome-scale metabolic model of Homo sapiens: 211 reactions and 16 genes.

reaction | equation | compartment | EC | gene rule | PMID
11-Deoxycortisol Intracellular Transport | 11-Deoxycortisol [cytosol] <=> 11-Deoxycortisol [endoplasmic reticulum] | several | - | - | -
11-Deoxycorticosterone Intracellular Transport | 11-Deoxycorticosterone [cytosol] <=> 11-Deoxycorticosterone [endoplasmic reticulum] | several | - | - | -
Glucuronidated Compound Transport | 5Alpha-Dihydrotestosterone Glucuronide [cytosol] <=> 5Alpha-Dihydrotestosterone Glucuronide [endoplasmic reticulum] | several | - | - | -
5 Alpha Dihydrotesterone Intracellular Transport | 17Beta-Hydroxy-5Alpha-Androstan-3-One [endoplasmic reticulum] <=> 17Beta-Hydroxy-5Alpha-Androstan-3-One [cytosol] | several | - | - | 12770731
Hydroxylated Testosterone Transport | 6-Beta-Hydroxy Testosterone [cytosol] <=> 6-Beta-Hydroxy Testosterone [endoplasmic reticulum] | several | - | - | -
Cholesterol Precursor Intracellular Transport | Cholesta-5,7-Dien-3Beta-Ol [endoplasmic reticulum] <=> Cholesta-5,7-Dien-3Beta-Ol [cytosol] | several | - | - | 12770731
Acetaldehyde Reversible Transport, Endoplasmatic Reticulum | Acetaldehyde [endoplasmic reticulum] <=> Acetaldehyde [cytosol] | several | - | - | 9028626
Acetyl Coenzyme A Transport | Acetyl Coenzyme A [cytosol] <=> Acetyl Coenzyme A [endoplasmic reticulum] | several | - | SLC33A1 | 12739170
Glucuronidated Compound Transport | 3Alpha-Hydroxy-5Beta-Androstan-17-One 3-Glucosiduronic Acid [cytosol] <=> 3Alpha-Hydroxy-5Beta-Androstan-17-One 3-Glucosiduronic Acid [endoplasmic reticulum] | several | - | - | -
S-Adenosyl-L-Homocysteine Intracellular Diffusion | S-Adenosyl-L-Homocysteine [cytosol] <=> S-Adenosyl-L-Homocysteine [endoplasmic reticulum] | several | - | - | -
S-Adenosyl-L-Methionine Intracellular Diffusion | S-Adenosyl-L-Methionine [cytosol] <=> S-Adenosyl-L-Methionine [endoplasmic reticulum] | several | - | - | -
Glucuronidated Compound Transport, Endoplasmatic Reticulum | Androsterone 3-Glucosiduronic Acid [cytosol] <=> Androsterone 3-Glucosiduronic Acid [endoplasmic reticulum] | several | - | - | -
Androsterone Intracellular Transport | Androsterone [endoplasmic reticulum] <=> Androsterone [cytosol] | several | - | - | 12770731
Intracellular Transport | Arachidonate [cytosol] <=> Arachidonate [endoplasmic reticulum] | several | - | - | -
Utilized Transport | Arachidonate [cytosol] + L-Carnitine [endoplasmic reticulum] <=> L-Carnitine [cytosol] + Arachidonate [endoplasmic reticulum] | several | - | - | 17466261
Active Transport | L-Carnitine [cytosol] <=> L-Carnitine [endoplasmic reticulum] | several | - | - | 10460205, 1296165, 16288981, 17466261, 2199597, 6219439, 6361812, 8353366
Mitochondrial Carrier (Mc) Tcdb:2.A.29.8.3 | L-Carnitine [cytosol] + O-Acetylcarnitine [endoplasmic reticulum] <=> O-Acetylcarnitine [cytosol] + L-Carnitine [endoplasmic reticulum] | several | - | SLC25A20 | 14598172, 1735445, 18406340, 1988962, 2351134, 2355017, 6361812, 7892212, 8132483
Facilitated Diffusion | L-Carnitine [cytosol] + L-Palmitoylcarnitine [endoplasmic reticulum] <=> L-Palmitoylcarnitine [cytosol] + L-Carnitine [endoplasmic reticulum] | several | - | - | 14598172, 1735445, 18406340, 1988962, 2351134, 2355017, 6361812, 7892212, 8132483
Utilized Transport | L-Carnitine [endoplasmic reticulum] + Hexadecanoate (N-C16:0) [cytosol] <=> L-Carnitine [cytosol] + Hexadecanoate (N-C16:0) [endoplasmic reticulum] | several | - | - | 17466261
Facilitated Diffusion | L-Carnitine [cytosol] + Palmitoleoyl-Carnitine [endoplasmic reticulum] => Palmitoleoyl-Carnitine [cytosol] + L-Carnitine [endoplasmic reticulum] | several | - | - | 14598172, 1735445, 18406340, 1988962, 2351134, 2355017, 6361812, 7892212, 8132483
Utilized Transport | L-Carnitine [endoplasmic reticulum] + Octadecenoate (N-C18:1) [cytosol] <=> L-Carnitine [cytosol] + Octadecenoate (N-C18:1) [endoplasmic reticulum] | several | - | - | 17466261
Facilitated Diffusion | L-Carnitine [cytosol] + Linoleyl Carnitine [endoplasmic reticulum] => L-Carnitine [endoplasmic reticulum] + Linoleyl Carnitine [cytosol] | several | - | - | 14598172, 1735445, 18406340, 1988962, 2351134, 2355017, 6361812, 7892212, 8132483
Utilized Transport | L-Carnitine [endoplasmic reticulum] + Stearidonic Acid C18:4, N-3 [cytosol] <=> L-Carnitine [cytosol] + Stearidonic Acid C18:4, N-3 [endoplasmic reticulum] | several | - | - | 17466261
Utilized Transport | L-Carnitine [endoplasmic reticulum] + Linoleate [cytosol] <=> L-Carnitine [cytosol] + Linoleate [endoplasmic reticulum] | several | - | - | 17466261
Utilized Transport | L-Carnitine [cytosol] + Gamma-Linolenate [endoplasmic reticulum] => L-Carnitine [endoplasmic reticulum] + Gamma-Linolenate [cytosol] | several | - | - | 17466261
Utilized Transport | L-Carnitine [endoplasmic reticulum] + Hexadecenoate (N-C16:1) [cytosol] <=> L-Carnitine [cytosol] + Hexadecenoate (N-C16:1) [endoplasmic reticulum] | several | - | - | 17466261
Utilized Transport | L-Carnitine [cytosol] + Alpha-Linolenate [endoplasmic reticulum] => L-Carnitine [endoplasmic reticulum] + Alpha-Linolenate [cytosol] | several | - | - | 17466261
HMR 2817 | L-Carnitine [cytosol] + O-Octadecanoyl-R-Carnitine [endoplasmic reticulum] <=> O-Octadecanoyl-R-Carnitine [cytosol] + L-Carnitine [endoplasmic reticulum] | several | - | SLC22A5 | -
Carnitine O-Acetyltransferase | CoA + O-Octadecanoyl-R-Carnitine <=> L-Carnitine + Stearoyl Coenzyme A (N-C18:0 Coenzyme A) | endoplasmic reticulum | 2.3.1.7 | CRAT | -
HMR 2821 | L-Carnitine [cytosol] + L-Oleoylcarnitine [endoplasmic reticulum] <=> L-Oleoylcarnitine [cytosol] + L-Carnitine [endoplasmic reticulum] | several | - | SLC22A5 | -
Carnitine O-Acetyltransferase | CoA + L-Oleoylcarnitine <=> L-Carnitine + Octadecenoyl Coenzyme A (N-C18:1 Coenzyme A) | endoplasmic reticulum | 2.3.1.7 | CRAT | 1735445, 1988962, 2355017, 6361812, 7892212
HMR 2851 | L-Carnitine [cytosol] + Docosanoylcarnitine [endoplasmic reticulum] <=> L-Carnitine [endoplasmic reticulum] + Docosanoylcarnitine [cytosol] | several | - | SLC22A5 | -
Carnitine O-Acetyltransferase | CoA + Docosanoylcarnitine <=> L-Carnitine + Docosanoyl Coenzyme A | endoplasmic reticulum | 2.3.1.7 | CRAT | -
HMR 2857 | L-Carnitine [cytosol] + Octadecatrienoylcarnitine [endoplasmic reticulum] <=> L-Carnitine [endoplasmic reticulum] + Octadecatrienoylcarnitine [cytosol] | several | - | SLC22A5 | -
Carnitine O-Acetyltransferase | CoA + Octadecatrienoylcarnitine <=> L-Carnitine + Alpha-Linolenoyl Coenzyme A | endoplasmic reticulum | 2.3.1.7 | CRAT | -
HMR 2861 | L-Carnitine [endoplasmic reticulum] + 6Z,9Z,12Z,15Z-Octadecatetraenoylcarnitine [cytosol] <=> L-Carnitine [cytosol] + 6Z,9Z,12Z,15Z-Octadecatetraenoylcarnitine [endoplasmic reticulum] | several | - | SLC22A5 | -
Utilized Transport | L-Carnitine [cytosol] + Dihomo-Gamma-Linolenate [endoplasmic reticulum] => L-Carnitine [endoplasmic reticulum] + Dihomo-Gamma-Linolenate [cytosol] | several | - | - | 17466261
Carnitine O-Acetyltransferase | L-Carnitine + Stearidonoyl Coenzyme A <=> CoA + 6Z,9Z,12Z,15Z-Octadecatetraenoylcarnitine | endoplasmic reticulum | 2.3.1.7 | CRAT | -
HMR 2865 | L-Carnitine [endoplasmic reticulum] + 5Z,8Z,11Z,14Z,17Z-Eicosapentaenoylcarnitine [cytosol] <=> L-Carnitine [cytosol] + 5Z,8Z,11Z,14Z,17Z-Eicosapentaenoylcarnitine [endoplasmic reticulum] | several | - | SLC22A5 | -
HMR 2884 | L-Carnitine [cytosol] + Gamma-Linolenoylcarnitine [endoplasmic reticulum] <=> L-Carnitine [endoplasmic reticulum] + Gamma-Linolenoylcarnitine [cytosol] | several | - | SLC22A5 | -
Carnitine O-Acetyltransferase | L-Carnitine + Eicosa-5,8,11,14,17-All-Cis-Pentaenoyl Coenzyme A <=> CoA + 5Z,8Z,11Z,14Z,17Z-Eicosapentaenoylcarnitine | endoplasmic reticulum | 2.3.1.7 | CRAT | -
Carnitine O-Acetyltransferase | CoA + Gamma-Linolenoylcarnitine <=> L-Carnitine + Gamma-Linolenoyl Coenzyme A | endoplasmic reticulum | 2.3.1.7 | CRAT | -
HMR 2888 | L-Carnitine [cytosol] + 8Z,11Z,14Z-Eicosatrienoylcarnitine [endoplasmic reticulum] <=> L-Carnitine [endoplasmic reticulum] + 8Z,11Z,14Z-Eicosatrienoylcarnitine [cytosol] | several | - | SLC22A5 | -
Carnitine O-Acetyltransferase | CoA + 8Z,11Z,14Z-Eicosatrienoylcarnitine <=> L-Carnitine + Dihomo-Gamma-Linolenyl Coenzyme A | endoplasmic reticulum | 2.3.1.7 | CRAT | -
Utilized Transport | Dihomo-Gamma-Linolenyl Coenzyme A [cytosol] <=> Dihomo-Gamma-Linolenyl Coenzyme A [endoplasmic reticulum] | several | - | - | 10049700, 10574970, 11389679, 11557028, 11564694, 12824232, 12930836, 14574404, 16288981, 911815
Utilized Transport | Gamma-Linolenoyl Coenzyme A [cytosol] <=> Gamma-Linolenoyl Coenzyme A [endoplasmic reticulum] | several | - | - | 10049700, 10574970, 11389679, 11557028, 11564694, 12824232, 12930836, 14574404, 16288981, 911815
Transport of Octadecenoyl Coeznyme A into the Enterocytes | 2 Octadecenoate (N-C18:1) [cytosol] <=> 2 Octadecenoate (N-C18:1) [endoplasmic reticulum] | several | - | FABP1 | 9555061, 9054409, 9082452, 20522896, 19280719
Palmitate Er Export | Hexadecanoate (N-C16:0) [endoplasmic reticulum] => Hexadecanoate (N-C16:0) [cytosol] | several | - | - | -
ADP/ATP Transporter, Endoplasmic Reticulum | ATP [cytosol] + ADP [endoplasmic reticulum] <=> ADP [cytosol] + ATP [endoplasmic reticulum] | several | - | - | -
AMP/ATP Transporter, Endoplasmic Reticulum | ATP [cytosol] + AMP [endoplasmic reticulum] <=> AMP [cytosol] + ATP [endoplasmic reticulum] | several | - | - | -
Glucuronidated Compound Transport | Bis(Beta-Glucosyluronate)Bilirubin [cytosol] <=> Bis(Beta-Glucosyluronate)Bilirubin [endoplasmic reticulum] | several | - | - | -
Glucuronidated Compound Transport | Mono(Glucosyluronic Acid)Bilirubin [cytosol] <=> Mono(Glucosyluronic Acid)Bilirubin [endoplasmic reticulum] | several | - | - | -
Lipid, Flip-Flop Intracellular Transport | Bilirubin [cytosol] <=> Bilirubin [endoplasmic reticulum] | several | - | - | 12840657
Resistance-Nodulation-Cell Division (Rnd) Tcdb:2.A.65.1.1 | Sodium [cytosol] + Bilirubin [cytosol] <=> Bilirubin [endoplasmic reticulum] + Sodium [endoplasmic reticulum] | several | - | CP | 11023036, 1554704, 18021224, 4553030, 8725559
Benzene Transporter, Endoplasmic Reticulum | Benzoate [cytosol] <=> Benzoate [endoplasmic reticulum] | several | - | - | -
Carbamoyl Phosphate Transport, Endoplasmic Reticulum | Orthophosphate [cytosol] + Diphosphate [cytosol] + Carbamoyl Phosphate [cytosol] <=> Carbamoyl Phosphate [endoplasmic reticulum] + Orthophosphate [endoplasmic reticulum] + Diphosphate [endoplasmic reticulum] | several | - | - | 12192101, 8384451
Ceramide Transport Protein | N-Acylsphingosine [cytosol] <=> N-Acylsphingosine [endoplasmic reticulum] | several | - | CERT1 | 12803919, 14685229, 15596449, 15907394
Ceramide Transport Protein | D-Glucosyl-N-Acylsphingosine [cytosol] <=> D-Glucosyl-N-Acylsphingosine [endoplasmic reticulum] | several | - | CERT1 | 12803919, 14685229, 15596449, 15907394
Choline Intracellular Transport | Choline [endoplasmic reticulum] <=> Choline [cytosol] | several | - | - | -
CO2 Endoplasmic Reticular Transport via Diffusion | CO2 [cytosol] <=> CO2 [endoplasmic reticulum] | several | - | - | -
Transport of Coenzyme A, Endoplasmatic Reticulum | CoA [cytosol] <=> CoA [endoplasmic reticulum] | several | - | - | -
Cortisol Intracellular Transport | Cortisol [cytosol] <=> Cortisol [endoplasmic reticulum] | several | - | - | -
Transport of Diacylglycerol, Endoplasmatic Reticulum | Diglyceride [endoplasmic reticulum] => Diglyceride [cytosol] | several | - | - | -
Dehydroepiandrosterone Transport | 3Beta-Hydroxyandrost-5-En-17-One [endoplasmic reticulum] <=> 3Beta-Hydroxyandrost-5-En-17-One [cytosol] | several | - | - | 11535246, 1588921
Transport of Hydroxylated Ebastine | Hydroxylated Ebastine [endoplasmic reticulum] <=> Hydroxylated Ebastine [cytosol] | several | - | - | -
Transport of Ebastine | Ebastine [endoplasmic reticulum] <=> Ebastine [cytosol] | several | - | - | -
Glucuronidated Compound Transport | 17Beta-Estradiol 3-Glucosiduronic Acid [cytosol] <=> 17Beta-Estradiol 3-Glucosiduronic Acid [endoplasmic reticulum] | several | - | - | -
Transport of Estradiol, Endoplasmatic Reticulum | Estradiol [endoplasmic reticulum] <=> Estradiol [cytosol] | several | - | - | 12770731
Glucuronidated Compound Transport | 16-Glucuronide-Estriol [cytosol] <=> 16-Glucuronide-Estriol [endoplasmic reticulum] | several | - | - | -
Transport of Estriol, Endoplasmatic Reticulum | Estriol [endoplasmic reticulum] <=> Estriol [cytosol] | several | - | - | 12770731
Glucuronidated Compound Transport | Estrone 3-Glucosiduronic Acid [cytosol] <=> Estrone 3-Glucosiduronic Acid [endoplasmic reticulum] | several | - | - | -
Transport of Estrone, Endoplasmatic Reticulum | Estrone [endoplasmic reticulum] <=> Estrone [cytosol] | several | - | - | 12770731
Transport of FADH2, Endoplasmic Reticulum | FADH2 [cytosol] => FADH2 [endoplasmic reticulum] | several | - | - | -
Transport of FAD, Endoplasmic Reticulum | FAD [endoplasmic reticulum] => FAD [cytosol] | several | - | - | -
Transport of Formate, Endoplasmatic Reticulum | Formate [cytosol] <=> Formate [endoplasmic reticulum] | several | - | - | -
Glucose 6-Phosphate Endoplasmic Reticular Transport via Diffusion | D-Glucose 6-Phosphate [cytosol] <=> D-Glucose 6-Phosphate [endoplasmic reticulum] | several | - | SLC37A4 | 11032333, 11140953, 11879177, 9428641
Glucosaminyl-Acylphosphatidylinositol Flippase, Endoplasmatic Reticulum | Glucosaminyl-Acylphosphatidylinositol [cytosol] => Glucosaminyl-Acylphosphatidylinositol [endoplasmic reticulum] | several | - | - | 14517336
D-Glucurono-6, 3-Lactone Transport, Endoplasmic Reticulum | D-Glucurono-6,3-Lactone [cytosol] <=> D-Glucurono-6,3-Lactone [endoplasmic reticulum] | several | - | - | 3779687
Glucose Transport, Endoplasmic Reticulum | D-Glucose [cytosol] <=> D-Glucose [endoplasmic reticulum] | several | - | - | 11879177
Glucuronate Endoplasmic Reticular Transport | D-Glucuronate [cytosol] => D-Glucuronate [endoplasmic reticulum] | several | - | - | -
Intracellular Transport | L-Glutamate [cytosol] <=> L-Glutamate [endoplasmic reticulum] | several | - | - | -
Glutathione Transport via Diffusion | Reduced Glutathione [cytosol] <=> Reduced Glutathione [endoplasmic reticulum] | several | - | - | -
Gulonolactone Endoplasmic Reticular Transport | L-Gulono-1,4-Lactone [cytosol] => L-Gulono-1,4-Lactone [endoplasmic reticulum] | several | - | - | 11458272
L-Gulonate Endoplasmic Reticular Export | L-Gulonate [endoplasmic reticulum] => L-Gulonate [cytosol] | several | - | - | -
H2O Endoplasmic Reticulum Transport | H2O [cytosol] <=> H2O [endoplasmic reticulum] | several | - | - | -
Hydroxylated Estrogen Derivative Transport | 4-Hydroxyestradiol [cytosol] <=> 4-Hydroxyestradiol [endoplasmic reticulum] | several | - | - | -
H Transporter, Endoplasmic Reticulum | H+ [cytosol] <=> H+ [endoplasmic reticulum] | several | - | - | -
Transport of Leukotriene Intracellular | Leukotriene A4 [cytosol] <=> Leukotriene A4 [endoplasmic reticulum] | several | - | - | -
Transport of Leukotriene B4, Endoplasmatic Reticulum | Leukotriene B4 [cytosol] <=> Leukotriene B4 [endoplasmic reticulum] | several | - | - | -
Transport of Leukotriene D4, Endoplasmatic Reticulum | Leukotriene D4 [cytosol] <=> Leukotriene D4 [endoplasmic reticulum] | several | - | - | -
NADH Transporter, Endoplasmic Reticulum | NADH [cytosol] => NADH [endoplasmic reticulum] | several | - | - | -
Transport of NADPH, Endoplasmic Reticulum | NADPH [cytosol] => NADPH [endoplasmic reticulum] | several | - | - | -
Transport of NADP, Endoplasmic Reticulum | NADP+ [endoplasmic reticulum] => NADP+ [cytosol] | several | - | - | -
Transport of NAD, Endoplasmic Reticulum | NAD+ [endoplasmic reticulum] => NAD+ [cytosol] | several | - | - | -
Transport of Oxygen, Endoplasmic Reticulum | Oxygen [cytosol] <=> Oxygen [endoplasmic reticulum] | several | - | - | -
Phosphatidate Scramblase | Phosphatidate [cytosol] <=> Phosphatidate [endoplasmic reticulum] | several | - | - | 10856717
Phosphatidylcholine Scramblase | Phosphatidylcholine [cytosol] <=> Phosphatidylcholine [endoplasmic reticulum] | several | - | - | 10856717
Phosphatidylethanolamine Scramblase | Phosphatidylethanolamine [cytosol] <=> Phosphatidylethanolamine [endoplasmic reticulum] | several | - | - | 10856717, 15311932
Transport of Lysophosphatidylethanolamine | 2 Phosphatidylethanolamine [cytosol] <=> 2 Phosphatidylethanolamine [endoplasmic reticulum] | several | - | FABP1 | 9555061, 9054409, 9082452, 20522896, 19280719
Phosphate Transport, Endoplasmic Reticulum | Orthophosphate [endoplasmic reticulum] <=> Orthophosphate [cytosol] | several | - | SLC37A4 | 11879177
Diphosphate Transporter, Endoplasmic Reticulum | Diphosphate [cytosol] <=> Diphosphate [endoplasmic reticulum] | several | - | - | -
Transport of Pregnenolone, Endoplasmatic Reticulum | Pregnenolone [cytosol] <=> Pregnenolone [endoplasmic reticulum] | several | - | - | -
Prostaglandin I2 Transport, Endoplasmatic Reticulum | Prostaglandin I2 [cytosol] <=> Prostaglandin I2 [endoplasmic reticulum] | several | - | - | 12827517, 12883891, 9187257
Retinoyl Glucuronide Efflux (13-Cis) from Er | 13-Cis-Retinoyl Glucuronide [endoplasmic reticulum] => 13-Cis-Retinoyl Glucuronide [cytosol] | several | - | - | 14704335, 2324641
Retinoyl Glucuronide Efflux (13-Cis) | 13-Cis-Retinoyl Glucuronide [cytosol] => 13-Cis-Retinoyl Glucuronide [extracellular space] | several | - | - | 14704335, 2324641
Retinoyl Glucuronide Efflux from Er | Retinoyl Glucuronide [endoplasmic reticulum] => Retinoyl Glucuronide [cytosol] | several | - | - | 14704335, 2324641
Retinoic Acid Transport in Er | All-Trans-Retinoate [cytosol] => All-Trans-Retinoate [endoplasmic reticulum] | several | - | - | 14704335
Retinoic Acid Transport in Er (13-Cis) | 13-Cis-Retinoate [cytosol] => 13-Cis-Retinoate [endoplasmic reticulum] | several | - | - | 14704335
Transport of (2S,3R)-2-Azaniumyl-3-Hydroxyoctadecyl Phosphate | (2S,3R)-2-Azaniumyl-3-Hydroxyoctadecyl Phosphate [cytosol] <=> (2S,3R)-2-Azaniumyl-3-Hydroxyoctadecyl Phosphate [endoplasmic reticulum] | several | - | - | 15052333, 15585321
Sphinganine Intracellular Transport | Sphinganine [endoplasmic reticulum] <=> Sphinganine [cytosol] | several | - | - | -
Sphingosine Intracellular Transport | Sphingosine [cytosol] <=> Sphingosine [endoplasmic reticulum] | several | - | - | -
Sphingosine-1-Phosphate Transport | Sphingosine 1-Phosphate [cytosol] <=> Sphingosine 1-Phosphate [endoplasmic reticulum] | several | - | - | 15052333, 15585321, 10751414
Glucuronidated Compound Transport | Testosterone 3-Glucosiduronic Acid [cytosol] <=> Testosterone 3-Glucosiduronic Acid [endoplasmic reticulum] | several | - | - | -
Testosterone Intracellular Transport | Testosterone [endoplasmic reticulum] <=> Testosterone [cytosol] | several | - | - | 12770731
Thromboxane A2 Intracellular Transport | Thromboxane A2 [cytosol] <=> Thromboxane A2 [endoplasmic reticulum] | several | - | - | -
Lipid, Flip-Flop Intracellular Transport | 7Alpha,12Alpha-Dihydroxycholest-4-En-3-One [cytosol] <=> 7Alpha,12Alpha-Dihydroxycholest-4-En-3-One [endoplasmic reticulum] | several | - | - | 12840657
24 Trihydroxy Cholesterol Transport | (24S)-7Alpha,24-Dihydroxycholesterol [endoplasmic reticulum] <=> (24S)-7Alpha,24-Dihydroxycholesterol [cytosol] | several | - | - | -
25 Trihydroxy Cholesterol Transport | 7Alpha,25-Dihydroxycholesterol [endoplasmic reticulum] <=> 7Alpha,25-Dihydroxycholesterol [cytosol] | several | - | - | -
27 Trihydroxy Cholesterol Transport | 7Alpha,27-Dihydroxycholesterol [endoplasmic reticulum] <=> 7Alpha,27-Dihydroxycholesterol [cytosol] | several | - | - | -
Transport Reaction | Myo-Inositol [cytosol] => Myo-Inositol [endoplasmic reticulum] | several | - | - | 10785372, 1313850, 1992775, 3085711, 7822436, 8240303
Free Diffusion | Alpha-D-Ribose 5-Phosphate [cytosol] <=> Alpha-D-Ribose 5-Phosphate [endoplasmic reticulum] | several | - | - | 7419607
Free Diffusion | D-Ribulose 5-Phosphate [cytosol] <=> D-Ribulose 5-Phosphate [endoplasmic reticulum] | several | - | - | 16756494
Postulated Transport Reaction | Uridine-5'-Diphosphate-Glucose [cytosol] <=> Uridine-5'-Diphosphate-Glucose [endoplasmic reticulum] | several | - | - | 7050120
UDP-Glc Endoplasmic Reticulum Transport via CMP Antiport | Uridine-5'-Diphosphate-Glucose [cytosol] + Uridine-5'-Monophosphate [endoplasmic reticulum] <=> Uridine-5'-Monophosphate [cytosol] + Uridine-5'-Diphosphate-Glucose [endoplasmic reticulum] | several | - | - | 10369669
UDPglca Endoplasmic Reticulum Transport via UMP Antiport | Uridine-5'-Monophosphate [cytosol] + Uridine-5'-Diphosphate-Glucuronate [endoplasmic reticulum] <=> Uridine-5'-Diphosphate-Glucuronate [cytosol] + Uridine-5'-Monophosphate [endoplasmic reticulum] | several | - | SLC35D1 | 11322953
Utilized Transport | Uridine-5'-Diphosphate-Glucuronate [cytosol] <=> Uridine-5'-Diphosphate-Glucuronate [endoplasmic reticulum] | several | - | - | 16611737, 18307097
UDP-Xyl Endoplasmic Reticular Transport via CMP Antiport | Uridine-5'-Monophosphate [endoplasmic reticulum] + Uridine-5'-Diphosphate-Alpha-D-Xylose [cytosol] <=> Uridine-5'-Monophosphate [cytosol] + Uridine-5'-Diphosphate-Alpha-D-Xylose [endoplasmic reticulum] | several | - | - | -
UMP Transport, Endoplasmatic Reticulum | Uridine-5'-Monophosphate [cytosol] <=> Uridine-5'-Monophosphate [endoplasmic reticulum] | several | - | - | 10462544, 11912132
DrugMetabolite Transporter (Dmt) Tcdb:2.A.7.12.7 | Uridine-5'-Diphosphate-N-Acetyl-Alpha-D-Glucosamine [cytosol] + Uridine-5'-Monophosphate [endoplasmic reticulum] => Uridine-5'-Monophosphate [cytosol] + Uridine-5'-Diphosphate-N-Acetyl-Alpha-D-Glucosamine [endoplasmic reticulum] | several | - | SLC35A3 | 12759756, 17466261, 9759482
HMR 6385 | Uridine-5'-Diphosphate-D-Galactose [cytosol] + Uridine-5'-Monophosphate [endoplasmic reticulum] => Uridine-5'-Monophosphate [cytosol] + Uridine-5'-Diphosphate-D-Galactose [endoplasmic reticulum] | several | - | SLC35A2 | 12759756
Postulated Transport Reaction | Cytidine 5'-Monophosphate [cytosol] <=> Cytidine 5'-Monophosphate [endoplasmic reticulum] | several | - | - | 7325681
Postulated Transport Reaction | N-Acetyl-D-Glucosamine [cytosol] <=> N-Acetyl-D-Glucosamine [endoplasmic reticulum] | several | - | - | 3988731, 6706970, 7050120
Transport Reaction | N-Acetyl-D-Glucosamine [lysosome] <=> N-Acetyl-D-Glucosamine [endoplasmic reticulum] | several | - | - | 3988731, 6706970, 7050120
Transport Reaction | Arachidonate [lysosome] => Arachidonate [endoplasmic reticulum] | several | - | - | 11023036, 12739169, 12856180, 12883891, 1554704, 18021224, 4553030, 793184, 8725559, 8781017
Transport Reaction | Hexadecanoate (N-C16:0) [lysosome] => Hexadecanoate (N-C16:0) [endoplasmic reticulum] | several | - | - | 11023036, 12739169, 12856180, 12883891, 1554704, 18021224, 4553030, 793184, 8725559, 8781017
Postulated Transport Reaction | N-Acetyl-D-Mannosamine [endoplasmic reticulum] => N-Acetyl-D-Mannosamine [extracellular space] | several | - | - | 14739191, 14977409, 14998787, 16109384, 16171773, 16750224
Active Transport | Cholate [cytosol] <=> Cholate [endoplasmic reticulum] | several | - | - | 15975683
Solute Carrier Family 27 (Fatty Acid Transporter), Member 5 Tcdb:4.C.1.1.5 Tcdb:4.C.1.1.8 | Stearidonic Acid C18:4, N-3 [lysosome] => Stearidonic Acid C18:4, N-3 [endoplasmic reticulum] | several | - | SLC27A5 | 11023036, 12739169, 12856180, 12883891, 1554704, 18021224, 4553030, 793184, 8725559, 8781017
Postulated Transport Reaction | Choloyl Coenzyme A [endoplasmic reticulum] <=> Choloyl Coenzyme A [cytosol] | several | - | - | 10884298, 6469982
Facilitated Diffusion | Chenodeoxycholate [cytosol] <=> Chenodeoxycholate [endoplasmic reticulum] | several | - | - | 15975683
Transport Reaction | 3Alpha,7Alpha-Dihydroxy-5Beta-Cholestanate [cytosol] => 3Alpha,7Alpha-Dihydroxy-5Beta-Cholestanate [endoplasmic reticulum] | several | - | - | 12543708
Transport Reaction | 3Alpha,7Alpha,12Alpha-Trihydroxy-5Beta-Cholestanoate [cytosol] => 3Alpha,7Alpha,12Alpha-Trihydroxy-5Beta-Cholestanoate [endoplasmic reticulum] | several | - | - | 12543708
Transport Reaction | Chenodeoxycholoyl Coenzyme A [endoplasmic reticulum] <=> Chenodeoxycholoyl Coenzyme A [cytosol] | several | - | - | 10884298, 6469982
Vesicular Transport | Cholesterol [lysosome] <=> Cholesterol [endoplasmic reticulum] | several | - | - | 10772724, 12856181
Transport of Cholesterol into the Cytosol | Cholesterol [endoplasmic reticulum] <=> Cholesterol [cytosol] | several | - | - | 11229876
Vesicular Transport | Cytidine-5'-Diphosphatecholine [cytosol] <=> Cytidine-5'-Diphosphatecholine [endoplasmic reticulum] | several | - | - | 11306702, 11494055, 64250, 9923963
Vesicular Transport | Hexadecenoate (N-C16:1) [lysosome] => Hexadecenoate (N-C16:1) [endoplasmic reticulum] | several | - | - | 11023036, 12739169, 12856180, 12883891, 1554704, 18021224, 4553030, 793184, 8725559, 8781017
Transport Reaction | Linoleic Coenzyme A [cytosol] <=> Linoleic Coenzyme A [endoplasmic reticulum] | several | - | - | 17466261
Major Facilitator (Mfs) Tcdb:2.A.1.4.5 | Orthophosphate [endoplasmic reticulum] + D-Glucose 6-Phosphate [cytosol] => Orthophosphate [cytosol] + D-Glucose 6-Phosphate [endoplasmic reticulum] | several | - | SLC37A4 | 12811562
ATP-Binding Cassette (ABC) Tcdb:3.A.1.208.8 | H2O [cytosol] + ATP [cytosol] + Sulfotaurolithocholate [cytosol] => H+ [cytosol] + ADP [cytosol] + Orthophosphate [cytosol] + Sulfotaurolithocholate [extracellular space] | several | - | ABCC1 | 17404808
Utilized Transport | Orthophosphate [cytosol] + Sodium [cytosol] <=> Orthophosphate [endoplasmic reticulum] + Sodium [endoplasmic reticulum] | several | - | - | 17466261
Utilized Transport | Diphosphate [cytosol] + Orthophosphate [endoplasmic reticulum] <=> Orthophosphate [cytosol] + Diphosphate [endoplasmic reticulum] | several | - | - | 8691743
Transport of 5-HPETE into the Enterocytes | 2 5(S)-Hydroperoxyeicosatetraenoic Acid [cytosol] <=> 2 5(S)-Hydroperoxyeicosatetraenoic Acid [endoplasmic reticulum] | several | - | FABP1 | 9555061, 9054409, 9082452, 20522896, 19280719
Transport of Palmitoyl Coenzyme A | 2 Palmitoyl Coenzyme A (N-C16:0 Coenzyme A) [cytosol] <=> 2 Palmitoyl Coenzyme A (N-C16:0 Coenzyme A) [endoplasmic reticulum] | several | - | FABP1 | 9555061, 9054409, 9082452, 20522896, 19280719
Transport of Farnesyl Diphosphate into the Endoplasmic Reticulum | Farnesyl Diphosphate [cytosol] <=> Farnesyl Diphosphate [endoplasmic reticulum] | several | - | - | -
Transport of Lithocholate, Intracellular | Lithocholate [endoplasmic reticulum] <=> Lithocholate [cytosol] | several | - | - | -
Intracellular Transport of Cortisone | Cortisone [endoplasmic reticulum] <=> Cortisone [cytosol] | several | - | - | 20649839, 16317684
Transport of W-Hydroxyl Arachidonic Acid, Intracellular | H2O [endoplasmic reticulum] + ATP [endoplasmic reticulum] + W-Hydroxyl Arachidonic Acid [endoplasmic reticulum] => ADP [endoplasmic reticulum] + H+ [endoplasmic reticulum] + Orthophosphate [endoplasmic reticulum] + W-Hydroxyl Arachidonic Acid [cytosol] | several | - | - | 24653705, 9831619, 5555776, 23104810
Transport of Prostaglandin E2, Endoplasmatic Reticulum | Prostaglandin E2 [endoplasmic reticulum] <=> Prostaglandin E2 [cytosol] | several | - | - | -
Transport of 5Alpha-Cholest-7-En-3Beta-Ol, Endoplasmatic Reticulum | 5Alpha-Cholest-7-En-3Beta-Ol [cytosol] <=> 5Alpha-Cholest-7-En-3Beta-Ol [endoplasmic reticulum] | several | - | - | -
Transport of 15(R)-HEPE, Endoplasmatic Reticulum, Active Transport | H2O [endoplasmic reticulum] + ATP [endoplasmic reticulum] + 15R-Hydroxy-5Z,8Z,11Z,13E,17Z-Eicosapentaenoic Acid [endoplasmic reticulum] => ADP [endoplasmic reticulum] + H+ [endoplasmic reticulum] + Orthophosphate [endoplasmic reticulum] + 15R-Hydroxy-5Z,8Z,11Z,13E,17Z-Eicosapentaenoic Acid [cytosol] | several | - | - | 24653705, 9831619, 5555776, 23104810
Transport of Succinic Semialdehyde, Mitochondrial | Ecgoninium Methyl Ester [endoplasmic reticulum] <=> Ecgoninium Methyl Ester [cytosol] | several | - | - | -
Transport of 12 Hydroxy Arachidonic Acid, Endoplasmatic Reticulum, Active Transport | H2O [endoplasmic reticulum] + ATP [endoplasmic reticulum] + 12 Hydroxy Arachidonic Acid [endoplasmic reticulum] => ADP [endoplasmic reticulum] + H+ [endoplasmic reticulum] + Orthophosphate [endoplasmic reticulum] + 12 Hydroxy Arachidonic Acid [cytosol] | several | - | - | 9831619, 5555776, 23104810
Transport of 18 Hydroxy Arachidonic Acid, Endoplasmatic Reticulum, Active Transport | H2O [endoplasmic reticulum] + ATP [endoplasmic reticulum] + 18 Hydroxy Arachidonic Acid [endoplasmic reticulum] => ADP [endoplasmic reticulum] + H+ [endoplasmic reticulum] + Orthophosphate [endoplasmic reticulum] + 18 Hydroxy Arachidonic Acid [cytosol] | several | - | - | 9831619, 5555776, 23104810
Transport of Squalene, Endoplasmatic Reticulum, within Chylomicron | Squalene [endoplasmic reticulum] => Squalene [cytosol] | several | - | - | 10998465
Transport of 16Alpha-Hydroxydehydroepiandrosterone, Endoplasmatic Reticulum | H2O [cytosol] + ATP [cytosol] + 16Alpha-Hydroxydehydroepiandrosterone [endoplasmic reticulum] => H+ [cytosol] + ADP [cytosol] + Orthophosphate [cytosol] + 16Alpha-Hydroxydehydroepiandrosterone [cytosol] | several | - | - | 15290871
Transport of 5Alpha-Androstane-3, 17-Dione, Endoplasmatic Reticulum | H2O [cytosol] + ATP [cytosol] + 5Alpha-Androstane-3,17-Dione [endoplasmic reticulum] => H+ [cytosol] + ADP [cytosol] + Orthophosphate [cytosol] + 5Alpha-Androstane-3,17-Dione [cytosol] | several | - | - | 15290871
Transport of Cholesterol-Ester-Palm, Endoplasmatic Reticulum, within Lipoproteins | Cholest-5-En-3Beta-Yl Hexadecanoate [endoplasmic reticulum] => Cholest-5-En-3Beta-Yl Hexadecanoate [cytosol] | several | - | - | 10998465
Transport of (24S)-24-Hydroxycholesterol, Endoplasmatic Reticulum, within Lipoproteins | (24S)-24-Hydroxycholesterol [endoplasmic reticulum] => (24S)-24-Hydroxycholesterol [cytosol] | several | - | - | 10998465
Transport of 25-Hydroxycholesterol, Endoplasmatic Reticulum, within Lipoproteins | 25-Hydroxycholesterol [endoplasmic reticulum] => 25-Hydroxycholesterol [cytosol] | several | - | - | 10998465
Transport of Desmosterol, Endoplasmatic Reticulum, within Lipoproteins | Desmosterol [endoplasmic reticulum] => Desmosterol [cytosol] | several | - | - | 10998465
Transport of Cocaine, Endoplasmic Reticulum | Cocaine [cytosol] <=> Cocaine [endoplasmic reticulum] | several | - | - | -
Transport of Lanosterol, Endoplasmic Reticulum | Lanosterol [endoplasmic reticulum] => Lanosterol [cytosol] | several | - | - | -
Ammonia Er Transport, Diffusion | Ammonium [cytosol] <=> Ammonium [endoplasmic reticulum] | several | - | - | -
Omega Hydroxy Testosterone Transport | W Hydroxy Testosterone [cytosol] <=> W Hydroxy Testosterone [endoplasmic reticulum] | several | - | - | -
UDPgalactose Transport, Endoplasmatic Reticulum | Uridine-5'-Diphosphate-D-Galactose [cytosol] => Uridine-5'-Diphosphate-D-Galactose [endoplasmic reticulum] | several | - | - | -
Phytoceramide Transport, Endoplasmatic Reticulum | Phytoceramide [cytosol] => Phytoceramide [endoplasmic reticulum] | several | - | - | -
Dihydroceramide Transport, Endoplasmatic Reticulum | Dihydroceramide [cytosol] => Dihydroceramide [endoplasmic reticulum] | several | - | - | -
Phytosphingosine Transport, from Er to Cytosol (Flippase?) | Phytosphingosine [endoplasmic reticulum] => Phytosphingosine [cytosol] | several | - | - | -
Galactocerebroside Intracellular Transport | D-Galactosyl-N-Acylsphingosine [cytosol] <=> D-Galactosyl-N-Acylsphingosine [endoplasmic reticulum] | several | - | - | -
Fatty Acid Intracellular Transport | R Total [cytosol] <=> R Total [endoplasmic reticulum] | several | - | - | -
HMR 0020 | Cholesterol Ester [cytosol] <=> Cholesterol Ester [endoplasmic reticulum] | several | - | - | -
HMR 0467 | 1-Phosphatidyl-1D-Myo-Inositol [cytosol] <=> 1-Phosphatidyl-1D-Myo-Inositol [endoplasmic reticulum] | several | - | - | -
HMR 0771 | Sphingomyelin [cytosol] <=> Sphingomyelin [endoplasmic reticulum] | several | - | - | -
HMR 0966 | 5-Hydroxyeicosatetraenoate [cytosol] => 5-Hydroxyeicosatetraenoate [endoplasmic reticulum] | several | - | - | -
HMR 1306 | Prostaglandin-G2 [cytosol] <=> Prostaglandin-G2 [endoplasmic reticulum] | several | - | - | -
HMR 1311 | Prostaglandin H2 [cytosol] <=> Prostaglandin H2 [endoplasmic reticulum] | several | - | - | -
HMR 1316 | 9S,11,15S-Trihydroxy-Thromboxa-5Z,13E-Dien-1-Oic Acid [cytosol] <=> 9S,11,15S-Trihydroxy-Thromboxa-5Z,13E-Dien-1-Oic Acid [endoplasmic reticulum] | several | - | - | -
HMR 1331 | Prostaglandin D2 [cytosol] <=> Prostaglandin D2 [endoplasmic reticulum] | several | - | - | -
Prostaglandin-Endoperoxide Synthase | 2 H+ [cytosol] + Prostaglandin G1 [cytosol] <=> H2O [endoplasmic reticulum] + Prostaglandin H1 [cytosol] | several | 1.14.99.1 | PTGS2 or PTGS1 | -
7Alpha-Hydroxycholest-4-En-3-One 12Alpha-Hydroxylase | (25R)-3Alpha,7Alpha,12Alpha-Trihydroxy-5Beta-Cholestan-26-Oyl Coenzyme A [cytosol] <=> (25R)-3Alpha,7Alpha,12Alpha-Trihydroxy-5Beta-Cholestan-26-Oyl Coenzyme A [endoplasmic reticulum] | several | - | CYP8B1 | 12543708
HMR 2569 | Timnodonic Acid C20:5, N-3 [cytosol] <=> Timnodonic Acid C20:5, N-3 [endoplasmic reticulum] | several | - | - | -
HMR 3953 | 6-Phospho-D-Gluconate [cytosol] <=> 6-Phospho-D-Gluconate [endoplasmic reticulum] | several | - | - | -
HMR 6629 | Retinol [cytosol] <=> Retinol [endoplasmic reticulum] | several | - | - | -
HMR 7257 | Dolichyl Phosphate [endoplasmic reticulum] => Dolichyl Phosphate [cytosol] | several | - | - | -
HMR 7944 | Estrone 3-Sulfate [cytosol] <=> Estrone 3-Sulfate [endoplasmic reticulum] | several | - | - | -
HMR 7947 | Pregnenolone Sulfate [cytosol] <=> Pregnenolone Sulfate [endoplasmic reticulum] | several | - | - | -
HMR 7949 | Cholesterol Sulfate [cytosol] <=> Cholesterol Sulfate [endoplasmic reticulum] | several | - | - | -
HMR 9625 | 1,2-Diacylglycerol-Ld-Pe-Pool [endoplasmic reticulum] => 1,2-Diacylglycerol-Ld-Pe-Pool [cytosol] | several | - | - | -
HMR 9626 | Sulfate [endoplasmic reticulum] <=> Sulfate [cytosol] | several | - | - | -
HMR 9627 | Galactosyl Glucosyl Ceramide [endoplasmic reticulum] <=> Galactosyl Glucosyl Ceramide [cytosol] | several | - | - | -
HMR 9628 | Glutathione Disulfide (Oxidized Glutathione) [endoplasmic reticulum] <=> Glutathione Disulfide (Oxidized Glutathione) [cytosol] | several | - | - | -
HMR 9629 | Glycophosphatidylinositol (Gpi) Signal Sequence (C-Terminal Peptide) [endoplasmic reticulum] <=> Glycophosphatidylinositol (Gpi) Signal Sequence (C-Terminal Peptide) [cytosol] | several | - | - | -
HMR 9630 | M3Gacpail Prot Heparan Sulfate [endoplasmic reticulum] <=> M3Gacpail Prot Heparan Sulfate [cytosol] | several | - | - | -
HMR 9631 | ({[(mannosyl),(phosphoethanolaminyl)]-dimannosyl},{phosphoethanolaminyl})-mannosyl-glucosaminyl-acylphosphatidylinositol-Protein (M4B) [endoplasmic reticulum] <=> ({[(mannosyl),(phosphoethanolaminyl)]-dimannosyl},{phosphoethanolaminyl})-mannosyl-glucosaminyl-acylphosphatidylinositol-Protein (M4B) [cytosol] | several | - | - | -
HMR 9634 | Ethanolamine Phosphate [endoplasmic reticulum] <=> Ethanolamine Phosphate [cytosol] | several | - | - | -
HMR 9716 | Deoxycholoyl Coenzyme A [endoplasmic reticulum] <=> Deoxycholoyl Coenzyme A [cytosol] | several | - | - | -
Lipid, Flip-Flop Intracellular Transport | 7Alpha-Hydroxycholest-4-En-3-One [cytosol] <=> 7Alpha-Hydroxycholest-4-En-3-One [endoplasmic reticulum] | several | - | - | 12840657
Active Transport | H2O [endoplasmic reticulum] + ATP [endoplasmic reticulum] + 7Alpha-Hydroxycholest-4-En-3-One [endoplasmic reticulum] => 7Alpha-Hydroxycholest-4-En-3-One [cytosol] + ADP [endoplasmic reticulum] + H+ [endoplasmic reticulum] + Orthophosphate [endoplasmic reticulum] | several | - | - | 12543708
Transport of 3Alpha-Hydroxy-5Beta-Androstan-17-One, Endoplasmatic Reticulum | H2O [cytosol] + ATP [cytosol] + 3Alpha-Hydroxy-5Beta-Androstan-17-One [endoplasmic reticulum] => H+ [cytosol] + ADP [cytosol] + Orthophosphate [cytosol] + 3Alpha-Hydroxy-5Beta-Androstan-17-One [cytosol] | several | - | - | 15290871
HMR 9177 | 3Alpha-Hydroxy-5Beta-Androstan-17-One [cytosol] <=> 3Alpha-Hydroxy-5Beta-Androstan-17-One [endoplasmic reticulum] | several | - | - | -

Genes: SLC33A1, CERT1, SLC37A4, SLC35D1, SLC35A3, CP, SLC27A5, SLC25A20, ABCC1, FABP1, PTGS2, PTGS1, CYP8B1, SLC22A5, CRAT, SLC35A2

Subsystem: Transport, endoplasmic reticular